Cardiolipin Biosynthesis CL(i-12:0/a-13:0/i-21:0/i-24:0)[rac] (SMP0357382)

Organism: Homo sapiens
Category: Metabolite Pathway / Metabolic

Reactions among these elements:
1. Dihydroxyacetone phosphate + NADH => Glycerol 3-phosphate + NAD; catalysed by Glycerol-3-phosphate dehydrogenase [NAD(+)], cytoplasmic (GPD1)
2. Isododecanoyl-CoA + Glycerol 3-phosphate => Coenzyme A + LysoPA(i-12:0/0:0); catalysed by Glycerol-3-phosphate acyltransferase (GPAM)
3. LysoPA(i-12:0/0:0) + Anteisotridecanoyl-CoA => PA(i-12:0/a-13:0) + Coenzyme A; catalysed by 1-Acyl-sn-glycerol-3-phosphate acyltransferase epsilon (AGPAT5)
4. Cytidine triphosphate + PA(i-12:0/a-13:0) => Pyrophosphate + CDP-DG(i-12:0/a-13:0); catalysed by Phosphatidate cytidylyltransferase 2 (CDS2)
5. CDP-DG(i-12:0/a-13:0) + Glycerol 3-phosphate => PGP(i-12:0/a-13:0) + Cytidine monophosphate; catalysed by CDP-diacylglycerol--glycerol-3-phosphate 3-phosphatidyltransferase, mitochondrial (PGS1)

Proteins:
Glycerol-3-phosphate dehydrogenase [NAD(+)], cytoplasmic (GPD1, P21695); 1-Acyl-sn-glycerol-3-phosphate acyltransferase epsilon (AGPAT5, Q9NUQ2); Phosphatidate cytidylyltransferase 2 (CDS2, O95674); CDP-diacylglycerol--glycerol-3-phosphate 3-phosphatidyltransferase, mitochondrial (PGS1, Q32NB8); Phosphatidylglycerophosphatase and protein-tyrosine phosphatase 1 (PTPMT1, Q8WUK0); Cardiolipin synthase (CRLS1, Q9UJA2); Glycerol-3-phosphate acyltransferase

Genes in the diagram:
GPAM

Metabolites:
Anteisotridecanoyl-CoA; CDP-DG(i-12:0/a-13:0); CDP-DG(i-21:0/i-24:0); Coenzyme A; Cytidine monophosphate; Cytidine triphosphate; Dihydroxyacetone phosphate; Glycerol 3-phosphate; Hydrogen Ion; Isododecanoyl-CoA; LysoPA(i-12:0/0:0); NAD; NADH; PA(i-12:0/a-13:0); PG(16:0/16:0); PGP(i-12:0/a-13:0); Phosphate; Pyrophosphate; Water

Description:
Cardiolipin (CL) is an important component of the inner mitochondrial membrane where it constitutes about 20% of the total lipid composition. It is essential for the optimal function of numerous enzymes that are involved in mitochondrial energy metabolism (Wikipedia). Cardiolipin biosynthesis occurs mainly in the mitochondria, but there also exists an alternative synthesis route for CDP-diacylglycerol that takes place in the endoplasmic reticulum. This second route may supplement this pathway. All membrane-localized enzymes are coloured dark green in the image. First, dihydroxyacetone phosphate (or glycerone phosphate) from glycolysis is used by the cytosolic enzyme glycerol-3-phosphate dehydrogenase [NAD(+)] to synthesize sn-glycerol 3-phosphate. Second, the mitochondrial outer membrane enzyme glycerol-3-phosphate acyltransferase esterifies an acyl-group to the sn-1 position of sn-glycerol 3-phosphate to form 1-acyl-sn-glycerol 3-phosphate (lysophosphatidic acid or LPA). Third, the enzyme 1-acyl-sn-glycerol-3-phosphate acyltransferase converts LPA into phosphatidic acid (PA or 1,2-diacyl-sn-glycerol 3-phosphate) by esterifying an acyl-group to the sn-2 position of the glycerol backbone. PA is then transferred to the inner mitochondrial membrane to continue cardiolipin synthesis. Fourth, magnesium-dependent phosphatidate cytidylyltransferase catalyzes the conversion of PA into CDP-diacylglycerol. Fifth, CDP-diacylglycerol--glycerol-3-phosphate 3-phosphatidyltransferase synthesizes phosphatidylglycerophosphate (PGP). Sixth, phosphatidylglycerophosphatase and protein-tyrosine phosphatase dephosphorylates PGP to form phosphatidylglycerol (PG). Last, cardiolipin synthase catalyzes the synthesis of cardiolipin by transferring a phosphatidyl group from a second CDP-diacylglycerol to PG. It requires a divalent metal cation cofactor.

References:
PMID 16678169, PMID 21173190, PMID 22409430, PMID 18238778, PMID 16460752, PMID 24549054, PMID 7772607, PMID 14702039, PMID 17974005